1206730.4 (emmamglass/ProbioticsAndWomensHealth): Inositol phosphate metabolism
Organism: Nocardia higoensis NBRC 100133
3 reactions and 5 genes.
The model file names no subsystems; reactions are grouped by the subsystem or pathway that their identifiers have in BiGG, VMH, KEGG or MetaCyc, so a group may be only a fragment of its pathway.
The model names genes by KEGG entries, such as nfa:NFA_37570. These are probably homologs, not this organism's own genes.

1. 1D-myo-Inositol 1-phosphate phosphohydrolase (rxn30897_c), EC 3.1.3.25
   Inositol 1-phosphate + H2O => L-Inositol + Phosphate  (cytosol)
   Genes: nfa:NFA_37570 or nfr:ERS450000_02262 or noz:DMB37_10050 or kphy:AOZ06_05230

2. 1D-myo-Inositol 4-phosphate phosphohydrolase (rxn28169_c), EC 3.1.3.25
   Inositol 4-phosphate + H2O => Phosphate + L-Inositol  (cytosol)
   Genes: nfa:NFA_37570 or nfr:ERS450000_02262 or noz:DMB37_10050 or kphy:AOZ06_05230

3. scyllo-inositol:NADP+ oxidoreductase (rxn16801_c), EC 1.1.1.-, 1.1.1.371
   scyllo-Inositol + NADP <=> 2-Inosose + NADPH + H+  (cytosol)
   Genes: nod:FOH10_24265

Genes: nfa:NFA_37570, nfr:ERS450000_02262, noz:DMB37_10050, kphy:AOZ06_05230, nod:FOH10_24265